Cysteine and methionine metabolism in Dakarella massiliensis
Subsystem of 1506471.0 (lanl/friendlyNets), a genome-scale metabolic model of Dakarella massiliensis. It holds 10 reactions and 11 genes.
The model file names no subsystems; reactions are grouped by the subsystem or pathway that their identifiers have in BiGG, VMH, KEGG or MetaCyc, so a group may be only a fragment of its pathway.

1. acetyl-CoA:L-serine O-acetyltransferase (rxn00423_c0), EC 2.3.1.30
   Acetyl-CoA + L-Serine => CoA + O-Acetyl-L-serine  (cytosol)
   Genes: WP_022444685.1

2. O3-acetyl-L-serine:hydrogen-sulfide 2-amino-2-carboxyethyltransferase (rxn00649_c0), EC 2.5.1.47, 2.5.1.65
   H2S + O-Acetyl-L-serine => Acetate + L-Cysteine  (cytosol)
   Genes: WP_049686391.1

3. L-Cysteine:2-oxoglutarate aminotransferase (rxn00647_c0), EC 2.6.1.1, 2.6.1.3
   2-Oxoglutarate + L-Cysteine <=> Mercaptopyruvate + L-Glutamate  (cytosol)
   Genes: WP_049687352.1 or WP_022444407.1 or WP_049686833.1 or WP_049686818.1

4. 3-Mercaptopyruvate:cyanide sulfurtransferase (rxn02229_c0), EC 2.8.1.2
   Sulfite + Mercaptopyruvate => Pyruvate + H2S2O3  (cytosol)

5. S-methyl-5'-thioadenosine:phosphate S-methyl-5-thio-alpha-D-ribosyl-transferase (rxn01022_c0), EC 2.4.2.28
   5-Methylthioadenosine + Phosphate <=> Adenine + methylthioribose-1-phosphate  (cytosol)
   Genes: WP_022442767.1

6. 5-Methylthio-5-deoxy-D-ribose-1-phosphate ketol-isomerase (rxn03057_c0), EC 5.3.1.23
   methylthioribose-1-phosphate <=> methylthioribulose-1-phosphate  (cytosol)
   Genes: WP_049686591.1

7. S-Adenosyl-L-methionine:L-homocysteine S-methyltransferase (rxn00452_c0), EC 2.1.1.10
   S-Adenosyl-L-methionine + Homocysteine => S-Adenosyl-homocysteine + L-Methionine + H+  (cytosol)
   Genes: WP_022443346.1

8. S-Adenosyl-L-homocysteine hydrolase (rxn00141_c0), EC 3.3.1.1
   H2O + S-Adenosyl-homocysteine <=> Homocysteine + Adenosine  (cytosol)
   Genes: WP_049686576.1

9. ATP:L-methionine S-adenosyltransferase (rxn00126_c0), EC 2.5.1.6
   H2O + ATP + L-Methionine => Phosphate + PPi + S-Adenosyl-L-methionine + H+  (cytosol)
   Genes: WP_049686577.1

10. 5-Methyltetrahydrofolate:L-homocysteine S-methyltransferase (rxn00693_c0), EC 2.1.1.13
   L-Methionine + Tetrahydrofolate => Homocysteine + 5-Methyltetrahydrofolate  (cytosol)